A KEGG organism pathway
Organism: Methanosarcina siciliae T4/M (Prokaryotes > Archaea > Methanobacteriota > Methanosarcina)
Genes are placed on KEGG's reference pathway by orthology. The organism may not use every step.

Reaction sequence 1:
Step 1: D-Glucose 1-phosphate => dTDP-glucose. dTTP + D-Glucose 1-phosphate <=> Diphosphate + dTDP-glucose (R02328, EC 2.7.7.24). Catalysed by glucose-1-phosphate thymidylyltransferase: MSSIT_1196, MSSIT_2895; UDP-N-acetylglucosamine diphosphorylase / glucose-1-phosphate thymidylyltransferase / UDP-N-acetylgalactosamine diphosphorylase / glucosamine-1-phosphate N-acetyltransferase / galactosamine-1-phosphate N-acetyltransferase: MSSIT_1193.
Step 2: dTDP-glucose => dTDP-4-oxo-6-deoxy-D-glucose. dTDP-glucose <=> dTDP-4-oxo-6-deoxy-D-glucose + H2O (R06513, EC 4.2.1.46). Catalysed by dTDP-glucose 4,6-dehydratase: MSSIT_2897, MSSIT_3170.
Step 3: dTDP-4-oxo-6-deoxy-D-glucose <=> dTDP-4-dehydro-beta-L-rhamnose (R06514, EC 5.1.3.13). Catalysed by dTDP-4-dehydrorhamnose 3,5-epimerase: MSSIT_1926, MSSIT_2899, MSSIT_3171.
Step 4: dTDP-4-dehydro-beta-L-rhamnose => dTDP-L-rhamnose. dTDP-L-rhamnose + NADP+ <=> dTDP-4-dehydro-beta-L-rhamnose + NADPH + H+ (R02777, EC 1.1.1.133). Catalysed by dTDP-4-dehydrorhamnose reductase: MSSIT_2896.

Reaction sequence 2:
Step 1: D-Fructose 6-phosphate => D-Glucosamine 6-phosphate. L-Glutamine + D-Fructose 6-phosphate <=> L-Glutamate + D-Glucosamine 6-phosphate (R00768, EC 2.6.1.16). Catalysed by glutamine---fructose-6-phosphate transaminase (isomerizing): MSSIT_1195.
Step 2: D-Glucosamine 6-phosphate => alpha-D-Glucosamine 1-phosphate. alpha-D-Glucosamine 1-phosphate <=> D-Glucosamine 6-phosphate (R02060, EC 5.4.2.10). Catalysed by phosphoglucosamine mutase: MSSIT_1194.
Step 3: alpha-D-Glucosamine 1-phosphate => N-Acetyl-alpha-D-glucosamine 1-phosphate. Acetyl-CoA + alpha-D-Glucosamine 1-phosphate <=> CoA + N-Acetyl-alpha-D-glucosamine 1-phosphate (R05332, EC 2.3.1.157). Catalysed by UDP-N-acetylglucosamine diphosphorylase / glucose-1-phosphate thymidylyltransferase / UDP-N-acetylgalactosamine diphosphorylase / glucosamine-1-phosphate N-acetyltransferase / galactosamine-1-phosphate N-acetyltransferase: MSSIT_1193.
Step 4: N-Acetyl-alpha-D-glucosamine 1-phosphate => UDP-N-acetyl-alpha-D-glucosamine. UTP + N-Acetyl-alpha-D-glucosamine 1-phosphate <=> Diphosphate + UDP-N-acetyl-alpha-D-glucosamine (R00416, EC 2.7.7.23). Catalysed by UDP-N-acetylglucosamine diphosphorylase / glucose-1-phosphate thymidylyltransferase / UDP-N-acetylgalactosamine diphosphorylase / glucosamine-1-phosphate N-acetyltransferase / galactosamine-1-phosphate N-acetyltransferase: MSSIT_1193.

Reaction sequence 3:
Step 1: UDP-N,N'-diacetylbacillosamine => 2,4-Diacetamido-2,4,6-trideoxy-D-mannopyranose. UDP-N,N'-diacetylbacillosamine + H2O <=> UDP + 2,4-Diacetamido-2,4,6-trideoxy-D-mannopyranose (R10187, EC 3.2.1.184). Catalysed by GDP/UDP-N,N'-diacetylbacillosamine 2-epimerase (hydrolysing): MSSIT_2301.
Step 2: 2,4-Diacetamido-2,4,6-trideoxy-D-mannopyranose => N,N'-Diacetyllegionaminate. 2,4-Diacetamido-2,4,6-trideoxy-D-mannopyranose + Phosphoenolpyruvate + H2O <=> N,N'-Diacetyllegionaminate + Orthophosphate (R10304, EC 2.5.1.101). Catalysed by N,N'-diacetyllegionaminate synthase: MSSIT_2302.
Step 3: N,N'-Diacetyllegionaminate => CMP-N,N'-diacetyllegionaminate. CTP + N,N'-Diacetyllegionaminate <=> CMP-N,N'-diacetyllegionaminate + Diphosphate (R10182, EC 2.7.7.82). Catalysed by CMP-N,N'-diacetyllegionaminic acid synthase: MSSIT_2303.

Reaction sequence 4:
Step 1: D-Fructose 6-phosphate <=> D-Mannose 6-phosphate. D-Mannose 6-phosphate <=> D-Fructose 6-phosphate (R00772, EC 5.3.1.8). Catalysed by mannose-1-phosphate guanylyltransferase / mannose-6-phosphate isomerase: MSSIT_3172.
Step 2: D-Mannose 6-phosphate <=> D-Mannose 1-phosphate (R01818, EC 5.4.2.8). Catalysed by phosphomannomutase / phosphoglucomutase: MSSIT_0200.
Step 3: D-Mannose 1-phosphate => GDP-mannose. GTP + D-Mannose 1-phosphate <=> Diphosphate + GDP-mannose (R00885, EC 2.7.7.13). Catalysed by mannose-1-phosphate guanylyltransferase: MSSIT_2618; mannose-1-phosphate guanylyltransferase / mannose-6-phosphate isomerase: MSSIT_3172.

Reaction sequence 5:
Step 1: UDP-N-acetyl-alpha-D-glucosamine <=> UDP-N-acetyl-D-mannosamine (R00420, EC 5.1.3.14). Catalysed by UDP-N-acetylglucosamine 2-epimerase (non-hydrolysing): MSSIT_3773.
Step 2: UDP-N-acetyl-D-mannosamine => UDP-N-acetyl-D-mannosaminouronate. UDP-N-acetyl-D-mannosamine + 2 NAD+ + H2O <=> UDP-N-acetyl-D-mannosaminouronate + 2 NADH + 2 H+ (R03317, EC 1.1.1.336). Catalysed by UDP-N-acetyl-D-mannosaminuronic acid dehydrogenase: MSSIT_3740.

Reaction sequence 6 (genes listed for only part of it):
Step 1: D-Fructose 6-phosphate => D-Glucosamine 6-phosphate. Reaction R00768 (MSSIT_1195), as in step 1 of reaction sequence 2.
Step 2: D-Glucosamine 6-phosphate <=> D-Galactosamine 6-phosphate. Reaction R12220. No gene is listed for this step.
Step 3: D-Galactosamine 6-phosphate => alpha-D-Galactosamine 1-phosphate. Reaction R12221. No gene is listed for this step.
Step 4: alpha-D-Galactosamine 1-phosphate => N-Acetyl-alpha-D-galactosamine 1-phosphate. Acetyl-CoA + alpha-D-Galactosamine 1-phosphate <=> CoA + N-Acetyl-alpha-D-galactosamine 1-phosphate (R12242, EC 2.3.1.276). Catalysed by UDP-N-acetylglucosamine diphosphorylase / glucose-1-phosphate thymidylyltransferase / UDP-N-acetylgalactosamine diphosphorylase / glucosamine-1-phosphate N-acetyltransferase / galactosamine-1-phosphate N-acetyltransferase: MSSIT_1193.
Step 5: N-Acetyl-alpha-D-galactosamine 1-phosphate => UDP-N-acetyl-D-galactosamine. UTP + N-Acetyl-alpha-D-galactosamine 1-phosphate <=> Diphosphate + UDP-N-acetyl-D-galactosamine (R10183, EC 2.7.7.83). Catalysed by UDP-N-acetylglucosamine diphosphorylase / glucose-1-phosphate thymidylyltransferase / UDP-N-acetylgalactosamine diphosphorylase / glucosamine-1-phosphate N-acetyltransferase / galactosamine-1-phosphate N-acetyltransferase: MSSIT_1193.

Reaction sequence 7 (genes listed for only part of it):
Step 1: alpha-D-Glucose => alpha-D-Glucose 6-phosphate. Reaction R01786 or R02189. No gene is listed for this step.
Step 2: alpha-D-Glucose 6-phosphate => D-Glucose 1-phosphate. D-Glucose 1-phosphate <=> alpha-D-Glucose 6-phosphate (R00959, EC 5.4.2.2). Catalysed by phosphomannomutase / phosphoglucomutase: MSSIT_0200.
Step 3: D-Glucose 1-phosphate => UDP-glucose. UTP + D-Glucose 1-phosphate <=> Diphosphate + UDP-glucose (R00289, EC 2.7.7.9). Catalysed by UTP--glucose-1-phosphate uridylyltransferase: MSSIT_3726.

Further reactions:
* UDP-2,3-diacetamido-2,3-dideoxy-alpha-D-glucuronate <=> UDP-2,3-diacetamido-2,3-dideoxy-alpha-D-mannuronate (R09600, EC 5.1.3.23). Catalysed by UDP-GlcNAc3NAcA epimerase: MSSIT_2437, MSSIT_3165, MSSIT_3783.
* GDP-4-dehydro-6-deoxy-D-mannose => GDP-4-amino-4,6-dideoxy-alpha-D-mannose. GDP-4-amino-4,6-dideoxy-alpha-D-mannose + 2-Oxoglutarate <=> GDP-4-dehydro-6-deoxy-D-mannose + L-Glutamate (R10460, EC 2.6.1.102). Catalysed by perosamine synthetase: MSSIT_0527.
* UDP-glucose => UDP-glucuronate. UDP-glucose + H2O + 2 NAD+ <=> UDP-glucuronate + 2 NADH + 2 H+ (R00286, EC 1.1.1.22). Catalysed by UDPglucose 6-dehydrogenase: MSSIT_3725.
* alpha-D-Galactose 1-phosphate => UDP-alpha-D-galactose. UDP-glucose + alpha-D-Galactose 1-phosphate <=> D-Glucose 1-phosphate + UDP-alpha-D-galactose (R00955, EC 2.7.7.12). Catalysed by UDPglucose--hexose-1-phosphate uridylyltransferase: MSSIT_3088.
* UDP-glucose <=> UDP-alpha-D-galactose (R00291, EC 5.1.3.2). Catalysed by UDP-glucose 4-epimerase: MSSIT_0528, MSSIT_2884, MSSIT_3727, MSSIT_3792.
* D-Fructose => D-Fructose 6-phosphate. ATP + D-Fructose <=> ADP + D-Fructose 6-phosphate (R00760, EC 2.7.1.4). Catalysed by fructokinase: MSSIT_1603.

The pathway described above: Biosynthesis of nucleotide sugars - Methanosarcina siciliae T4/M
KEGG pathway msw01250
Class: Pathway map

Modules complete in this genome:
* dTDP-L-Rha biosynthesis, Glc-1P => dTDP-L-Rha (M00793)
* UDP-GlcNAc biosynthesis, prokaryotes, Fru-6P => UDP-GlcNAc (M00909)
* UDP-ManNAcA biosynthesis, UDP-GlcNAc => UDP-ManNAcA (M01014)
* CMP-Leg5Ac7Ac biosynthesis, UDP-BacNAc4NAc => CMP-Leg5Ac7Ac (M01011)
* GDP-Man biosynthesis, Fru-6P => GDP-Man (M01000)
